AGORA2 Salmonella enterica subsp enterica serovar Newport str CVM 37978: Glycerophospholipid metabolism (part 1 of 2)
Organism: Salmonella enterica subsp enterica serovar Newport str CVM 37978
204 reactions and 68 genes.

1. 2-Acyl-1-(1-alkenyl)-sn-glycero-3-phosphate hydrolase (AAGPH)
   2-Acyl-1-(1-Alkenyl)-Sn-Glycero-3-Phosphate + H2O ⇌ 1-Alkenyl-2-acylglycerol + 2 H+ + phosphate  (cytosol)
   Genes: WP_000840121.1

2. CDPcholine:1-alkenyl-2-acylglycerol cholinephosphotransferase (AAGCPT)
   1-Alkenyl-2-acylglycerol + CDPcholine ⇌ Choline plasmalogen + CMP + H+  (cytosol)
   Genes: WP_000039993.1

3. Acetyl-CoA:1-alkyl-sn-glycero-3-phosphate 2-O-acetyltransferase (AGPAT)
   1-alkyl-sn-glycerol 3-phosphate(1-) + Acetyl-CoA + H+ ⇌ 2-Acetyl-1-alkyl-sn-glycero-3-phosphate + CoA  (cytosol)
   Genes: WP_001263889.1 or SEEN978_RS46690

4. 14-methyl-hexa-decanoyl-ACP[acyl-carrier-protein] transferase (AIHPDCOATA), EC 2.3.1.180
   14-methyl-hexa-decanoyl-ACP + CoA ⇌ acyl carrier protein + fa12coa,Anteiso-C17:0 CoA Anteisoheptadecanoyl-CoA  (cytosol)
   Genes: SEEN978_RS26985

5. 2-methylbutanoyl-CoA[acyl-carrier-protein] transferase (2MBCOATA), EC 2.3.1.180
   2-methylbutanoyl-CoA(4-) + acyl carrier protein ⇌ 2-methylbutanoyl-ACP,2-methylbutyryl-ACP + CoA  (cytosol)
   Genes: SEEN978_RS26985

6. 12-methyl-tetra-decanoyl-ACP[acyl-carrier-protein] transferase (AIPDCOATA), EC 2.3.1.180
   12-methyl-tetra-decanoyl-ACP + CoA ⇌ acyl carrier protein + fa4coa,Anteiso-C15:0 CoA Anteisopentadecanoyl-CoA  (cytosol)
   Genes: SEEN978_RS26985

7. 2-methylpropionyl-CoA[acyl-carrier-protein] transferase (IBCOATA), EC 2.3.1.180
   acyl carrier protein + isobutyryl-CoA(4-) ⇌ 2-methylpropionyl-ACP,isobutyryl-ACP + CoA  (cytosol)
   Genes: SEEN978_RS26985

8. 14-methyl-pentadecanoyl-ACP[acyl-carrier-protein] transferase (IHDCOATA), EC 2.3.1.180
   14-methyl-pentadecanoyl-ACP + CoA ⇌ acyl carrier protein + fa6coa,Iso-C16:0 CoA Isohexadecanoyl-CoA  (cytosol)
   Genes: SEEN978_RS26985

9. 15-methyl-hexa-decanoyl-ACP[acyl-carrier-protein] transferase (IHPDCOATA), EC 2.3.1.180
   15-methyl-hexa-decanoyl-ACP + CoA ⇌ acyl carrier protein + fa11coa, Iso-C17:0 CoA Isoheptadecanoyl-CoA  (cytosol)
   Genes: SEEN978_RS26985

10. 13-methyl-tetra-decanoyl-ACP[acyl-carrier-protein] transferase (IPDCOATA), EC 2.3.1.180
   13-methyl-tetra-decanoyl-ACP + CoA ⇌ acyl carrier protein + fa3coa,Iso-C15:0 CoA Isopentadecanoyl-CoA  (cytosol)
   Genes: SEEN978_RS26985

11. 12-methyl-tridecanoyl-ACP[acyl-carrier-protein] transferase (ITDCOATA), EC 2.3.1.180
   12-methyl-tridecanoyl-ACP + CoA ⇌ acyl carrier protein + fa1coa,Iso-C14:0 CoA Isotetradecanoyl-CoA  (cytosol)
   Genes: SEEN978_RS26985

12. 3-methylbutanoyl-CoA[acyl-carrier-protein] transferase (IVCOATA), EC 2.3.1.180
   acyl carrier protein + Isovaleryl-CoA ⇌ 3-methylbutanoyl-ACP,isovaleryl-ACP + CoA  (cytosol)
   Genes: SEEN978_RS26985

13. hexadecanoyl-ACP[acyl-carrier-protein] transferase (PMTCOATA), EC 2.3.1.180
   CoA + Palmitoyl-ACP (n-C16:0ACP) ⇌ acyl carrier protein + Palmitoyl-CoA (n-C16:0CoA)  (cytosol)
   Genes: SEEN978_RS26985

14. stearyl-ACP[acyl-carrier-protein] transferase (STCOATA), EC 2.3.1.180
   CoA + Octadecanoyl-ACP (n-C18:0ACP) ⇌ acyl carrier protein + Stearoyl-CoA (n-C18:0CoA)  (cytosol)
   Genes: SEEN978_RS26985

15. tetradecanoyl-ACP[acyl-carrier-protein] transferase (TDCOATA), EC 2.3.1.180
   CoA + Myristoyl-ACP (n-C14:0ACP) ⇌ acyl carrier protein + Tetradecanoyl-CoA (n-C14:0CoA)  (cytosol)
   Genes: SEEN978_RS26985

16. myristoyl-1-acylglycerol-3-phosphate O-acyltransferase (ACOAAGPAT140), EC 2.3.1.51
   1-tetradecanoyl-sn-glycerol 3-phosphate + Tetradecanoyl-CoA (n-C14:0CoA) → CoA + 1,2-ditetradecanoyl-sn-glycerol 3-phosphate  (cytosol)
   Genes: WP_000965730.1 or SEEN978_RS25560

17. CDP-diacylglycerol synthetase (n-C14:0) (DASYN140), EC 2.7.7.41
   CTP + H+ + 1,2-ditetradecanoyl-sn-glycerol 3-phosphate → CDP-1,2-ditetradecanoylglycerol + Diphosphate  (cytosol)
   Genes: WP_000922426.1 or SEEN978_RS32065

18. CDP-Diacylglycerol pyrophostatase (n-C14:0) (CDAPPA140), EC 3.6.1.26
   CDP-1,2-ditetradecanoylglycerol + H2O → CMP + 2 H+ + 1,2-ditetradecanoyl-sn-glycerol 3-phosphate  (cytosol)
   Genes: SEEN978_RS33130 or WP_000750762.1

19. Phosphatidylglycerol synthase (n-C14:0) (PGSA140), EC 2.7.8.5
   CDP-1,2-ditetradecanoylglycerol + Glycerol 3-phosphate → CMP + H+ + Phosphatidylglycerophosphate (ditetradecanoyl, n-C14:0)  (cytosol)
   Genes: SEEN978_RS38920 or WP_001160192.1

20. phosphatidylglycerol phosphate phosphatase (n-C14:0) (PGPP140), EC 3.1.3.27
   H2O + Phosphatidylglycerophosphate (ditetradecanoyl, n-C14:0) → Phosphatidylglycerol (ditetradecanoyl, n-C14:0) + phosphate  (cytosol)
   Genes: (WP_000154063.1 or SEEN978_RS30720) or (SEEN978_RS41570 or WP_000948651.1)

21. myristoyl-cardiolipin synthase (CLPNS140), EC 2.7.8.-
   2 Phosphatidylglycerol (ditetradecanoyl, n-C14:0) ⇌ cardiolipin (tetratetradecanoyl, n-C14:0) + Glycerol  (cytosol)
   Genes: SEEN978_RS36530 or SEEN978_RS41710

22. palmitoyl-cardiolipin synthase (CLPNS160), EC 2.7.8.-
   2 Phosphatidylglycerol (dihexadecanoyl, n-C16:0) ⇌ cardiolipin (tetrahexadecanoyl, n-C16:0) + Glycerol  (cytosol)
   Genes: SEEN978_RS41710 or SEEN978_RS36530

23. stearoyl-cardiolipin synthase (CLPNS180), EC 2.7.8.-
   2 Phosphatidylglycerol (dioctadecanoyl, n-C18:0) ⇌ cardiolipin (tetraoctadecanoyl, n-C18:0) + Glycerol  (cytosol)
   Genes: SEEN978_RS41710 or SEEN978_RS36530

24. anteisopentadecanoyl-cardiolipin synthase (CLPNSAI15), EC 2.7.8.-
   2 Phosphatidylglycerol (12-methyl-tetradecanoyl, anteiso-C15) ⇌ cardiolipin (12-methyl-tetradecanoyl, anteiso-C15) + Glycerol  (cytosol)
   Genes: SEEN978_RS41710 or SEEN978_RS36530

25. anteisoheptadecanoyl-cardiolipin synthase (CLPNSAI17), EC 2.7.8.-
   2 Phosphatidylglycerol (14-methyl-hexadecanoyl, anteiso-C17) ⇌ cardiolipin (14-methyl-hexadecanoyl, anteiso-C17) + Glycerol  (cytosol)
   Genes: SEEN978_RS41710 or SEEN978_RS36530

26. isotetradecanoyl-cardiolipin synthase (CLPNSI14), EC 2.7.8.-
   2 Phosphatidylglycerol (12-methyltridecanoyl, iso-C14) ⇌ cardiolipin (12-methyl-tridecanoyl, iso-C14) + Glycerol  (cytosol)
   Genes: SEEN978_RS36530 or SEEN978_RS41710

27. isopentadecanoyl-cardiolipin synthase (CLPNSI15), EC 2.7.8.-
   2 Phosphatidylglycerol (13-methyltetradecanoyl, iso-C15) ⇌ cardiolipin (13-methyl-tetradecanoyl, iso-C15) + Glycerol  (cytosol)
   Genes: SEEN978_RS36530 or SEEN978_RS41710

28. isohexadecanoyl-cardiolipin synthase (CLPNSI16), EC 2.7.8.-
   2 Phosphatidylglycerol (14-methylpentadecanoyl, iso-C16) ⇌ cardiolipin (14-methyl-pentadecanoyl, iso-C16) + Glycerol  (cytosol)
   Genes: SEEN978_RS41710 or SEEN978_RS36530

29. isoheptadecanoyl-cardiolipin synthase (CLPNSI17), EC 2.7.8.-
   2 Phosphatidylglycerol (15-methyl-hexadecanoyl, iso-C17) ⇌ cardiolipin (15-methyl-hexadecanoyl, iso-C17) + Glycerol  (cytosol)
   Genes: SEEN978_RS36530 or SEEN978_RS41710

30. Glycerol dehydrogenase (GLYCDx), EC 1.1.1.6
   Glycerol + NAD+ → glycerone + H+ + NADH  (cytosol)
   Genes: (SEEN978_RS31575 or SEEN978_RS45620 or SEEN978_RS33340 or WP_000374031.1 or WP_000258846.1) or (SEEN978_RS31575 or WP_000374031.1 or WP_000258846.1 or SEEN978_RS33340 or SEEN978_RS45620)

31. Glycerol Kinase (GLYK), EC 2.7.1.30
   ATP + Glycerol → ADP + Glycerol 3-phosphate + H+  (cytosol)
   Genes: SEEN978_RS33225 or WP_000136809.1

32. glycerol-3-phosphate acyltransferase (C12:0) (G3PAT120), EC 2.3.1.15
   Dodecanoyl-ACP (n-C12:0ACP) + Glycerol 3-phosphate → 1-acyl-sn-glycerol 3-phosphate(2-) + acyl carrier protein  (cytosol)
   Genes: (SEEN978_RS28420 or WP_001272784.1) or (SEEN978_RS25390 and SEEN978_RS26995)

33. 1-tetradecanoyl-sn-glycerol 3-phosphate O-acyltransferase (n-C12:0) (AGPAT120), EC 2.3.1.51
   1-acyl-sn-glycerol 3-phosphate(2-) + Dodecanoyl-ACP (n-C12:0ACP) → acyl carrier protein + 1,2-didodecanoyl-sn-glycerol 3-phosphate  (cytosol)
   Genes: SEEN978_RS25560 or WP_000965730.1

34. CDP-diacylglycerol synthetase (n-C12:0) (DASYN120), EC 2.7.7.41
   CTP + H+ + 1,2-didodecanoyl-sn-glycerol 3-phosphate → CDP-1,2-didodecanoylglycerol + Diphosphate  (cytosol)
   Genes: SEEN978_RS32065 or WP_000922426.1

35. CDP-Diacylglycerol pyrophostatase (n-C12:0) (CDAPPA120), EC 3.6.1.26
   CDP-1,2-didodecanoylglycerol + H2O → CMP + 2 H+ + 1,2-didodecanoyl-sn-glycerol 3-phosphate  (cytosol)
   Genes: SEEN978_RS33130 or WP_000750762.1

36. Phosphatidylglycerol synthase (n-C12:0) (PGSA120), EC 2.7.8.5
   CDP-1,2-didodecanoylglycerol + Glycerol 3-phosphate → CMP + H+ + Phosphatidylglycerophosphate (didodecanoyl, n-C12:0)  (cytosol)
   Genes: WP_001160192.1 or SEEN978_RS38920

37. phosphatidylglycerol phosphate phosphatase (n-C14:0) (PGPP120), EC 3.1.3.27
   H2O + Phosphatidylglycerophosphate (didodecanoyl, n-C12:0) → Phosphatidylglycerol (didodecanoyl, n-C12:0) + phosphate  (cytosol)
   Genes: (SEEN978_RS30720 or WP_000154063.1) or (SEEN978_RS41570 or WP_000948651.1)

38. Phosphatidylserine syntase (n-C12:0) (PSSA120), EC 2.7.8.8
   CDP-1,2-didodecanoylglycerol + L-serine → CMP + H+ + phosphatidylserine (didodecanoyl, n-C12:0)  (cytosol)
   Genes: SEEN978_RS36835

39. Phosphatidylserine decarboxylase (n-C12:0) (PSD120), EC 4.1.1.65
   H+ + phosphatidylserine (didodecanoyl, n-C12:0) → CO2 + phosphatidylethanolamine (didodecanoyl, n-C12:0)  (cytosol)
   Genes: SEEN978_RS28990

40. Lysophospholipase L1 (2-acylglycerophosphotidate, n-C12:0) (LPLIPAL1A120), EC 3.1.1.5
   1-acyl-sn-glycerol 3-phosphate(2-) + H2O → laurate + Glycerol 3-phosphate + H+  (cytosol)
   Genes: WP_000487685.1 or SEEN978_RS43530

41. glycerol-3-phosphate acyltransferase (C14:0) (G3PAT140), EC 2.3.1.15
   Glycerol 3-phosphate + Myristoyl-ACP (n-C14:0ACP) → 1-tetradecanoyl-sn-glycerol 3-phosphate + acyl carrier protein  (cytosol)
   Genes: (WP_001272784.1 or SEEN978_RS28420) or (SEEN978_RS25390 and SEEN978_RS26995)

42. 1-tetradecanoyl-sn-glycerol 3-phosphate O-acyltransferase (n-C14:0) (AGPAT140), EC 2.3.1.51
   1-tetradecanoyl-sn-glycerol 3-phosphate + Myristoyl-ACP (n-C14:0ACP) → acyl carrier protein + 1,2-ditetradecanoyl-sn-glycerol 3-phosphate  (cytosol)
   Genes: SEEN978_RS25560 or WP_000965730.1

43. Lysophospholipase L1 (2-acylglycerophosphotidate, n-C14:0) (LPLIPAL1A140), EC 3.1.1.5
   1-tetradecanoyl-sn-glycerol 3-phosphate + H2O → Glycerol 3-phosphate + H+ + tetradecanoate (n-C14:0)  (cytosol)
   Genes: SEEN978_RS43530 or WP_000487685.1

44. glycerol-3-phosphate acyltransferase (C14:1) (G3PAT141), EC 2.3.1.15
   Glycerol 3-phosphate + cis-tetradec-7-enoyl-[acyl-carrier protein] (n-C14:1) → 1-tetradec-7-enoyl-sn-glycerol 3-phosphate + acyl carrier protein  (cytosol)
   Genes: (SEEN978_RS28420 or WP_001272784.1) or (SEEN978_RS26995 and SEEN978_RS25390)

45. 1-tetradec-7-enoyl-sn-glycerol 3-phosphate O-acyltransferase (n-C14:1) (AGPAT141), EC 2.3.1.51
   1-tetradec-7-enoyl-sn-glycerol 3-phosphate + cis-tetradec-7-enoyl-[acyl-carrier protein] (n-C14:1) → acyl carrier protein + 1,2-ditetradec-7-enoyl-sn-glycerol 3-phosphate  (cytosol)
   Genes: SEEN978_RS25560 or WP_000965730.1

46. CDP-diacylglycerol synthetase (n-C14:1) (DASYN141), EC 2.7.7.41
   CTP + H+ + 1,2-ditetradec-7-enoyl-sn-glycerol 3-phosphate → CDP-1,2-ditetradec-7-enoylglycerol + Diphosphate  (cytosol)
   Genes: SEEN978_RS32065 or WP_000922426.1

47. CDP-Diacylglycerol pyrophostatase (n-C14:1) (CDAPPA141), EC 3.6.1.26
   CDP-1,2-ditetradec-7-enoylglycerol + H2O → CMP + 2 H+ + 1,2-ditetradec-7-enoyl-sn-glycerol 3-phosphate  (cytosol)
   Genes: SEEN978_RS33130 or WP_000750762.1

48. Phosphatidylglycerol synthase (n-C14:1) (PGSA141), EC 2.7.8.5
   CDP-1,2-ditetradec-7-enoylglycerol + Glycerol 3-phosphate → CMP + H+ + Phosphatidylglycerophosphate (ditetradec-7-enoyl, n-C14:1)  (cytosol)
   Genes: WP_001160192.1 or SEEN978_RS38920

49. phosphatidylglycerol phosphate phosphatase (n-C14:1) (PGPP141), EC 3.1.3.27
   H2O + Phosphatidylglycerophosphate (ditetradec-7-enoyl, n-C14:1) → Phosphatidylglycerol (ditetradec-7-enoyl, n-C14:1) + phosphate  (cytosol)
   Genes: (WP_000154063.1 or SEEN978_RS30720) or (SEEN978_RS41570 or WP_000948651.1)

50. Phosphatidylserine syntase (n-C14:1) (PSSA141), EC 2.7.8.8
   CDP-1,2-ditetradec-7-enoylglycerol + L-serine → CMP + H+ + phosphatidylserine (ditetradec-7-enoyl, n-C14:1)  (cytosol)
   Genes: SEEN978_RS36835

51. Phosphatidylserine decarboxylase (n-C14:1) (PSD141), EC 4.1.1.65
   H+ + phosphatidylserine (ditetradec-7-enoyl, n-C14:1) → CO2 + phosphatidylethanolamine (ditetradec-7-enoyl, n-C14:1)  (cytosol)
   Genes: SEEN978_RS28990

52. Lysophospholipase L1 (2-acylglycerophosphotidate, n-C14:1) (LPLIPAL1A141), EC 3.1.1.5
   1-tetradec-7-enoyl-sn-glycerol 3-phosphate + H2O → Glycerol 3-phosphate + H+ + tetradecenoate (n-C14:1)  (cytosol)
   Genes: SEEN978_RS43530 or WP_000487685.1

53. glycerol-3-phosphate acyltransferase (C16:0) (G3PAT160), EC 2.3.1.15
   Glycerol 3-phosphate + Palmitoyl-ACP (n-C16:0ACP) → 1-hexadecanoyl-sn-glycerol 3-phosphate + acyl carrier protein  (cytosol)
   Genes: (WP_001272784.1 or SEEN978_RS28420) or (SEEN978_RS25390 and SEEN978_RS26995)

54. palmitoyl-1-acylglycerol-3-phosphate O-acyltransferase (ACOAAGPAT160), EC 2.3.1.51
   1-hexadecanoyl-sn-glycerol 3-phosphate + Palmitoyl-CoA (n-C16:0CoA) → CoA + 1,2-dihexadecanoyl-sn-glycerol 3-phosphate  (cytosol)
   Genes: SEEN978_RS25560 or WP_000965730.1

55. CDP-diacylglycerol synthetase (n-C16:0) (DASYN160), EC 2.7.7.41
   CTP + H+ + 1,2-dihexadecanoyl-sn-glycerol 3-phosphate → CDP-1,2-dihexadecanoylglycerol + Diphosphate  (cytosol)
   Genes: WP_000922426.1 or SEEN978_RS32065

56. CDP-Diacylglycerol pyrophostatase (n-C16:0) (CDAPPA160), EC 3.6.1.26
   CDP-1,2-dihexadecanoylglycerol + H2O → CMP + 2 H+ + 1,2-dihexadecanoyl-sn-glycerol 3-phosphate  (cytosol)
   Genes: SEEN978_RS33130 or WP_000750762.1

57. Phosphatidylglycerol synthase (n-C16:0) (PGSA160), EC 2.7.8.5
   CDP-1,2-dihexadecanoylglycerol + Glycerol 3-phosphate → CMP + H+ + Phosphatidylglycerophosphate (dihexadecanoyl, n-C16:0)  (cytosol)
   Genes: SEEN978_RS38920 or WP_001160192.1

58. phosphatidylglycerol phosphate phosphatase (n-C16:0) (PGPP160), EC 3.1.3.27
   H2O + Phosphatidylglycerophosphate (dihexadecanoyl, n-C16:0) → Phosphatidylglycerol (dihexadecanoyl, n-C16:0) + phosphate  (cytosol)
   Genes: (SEEN978_RS30720 or WP_000154063.1) or (WP_000948651.1 or SEEN978_RS41570)

59. Phosphatidylserine syntase (n-C16:0) (PSSA160), EC 2.7.8.8
   CDP-1,2-dihexadecanoylglycerol + L-serine → CMP + H+ + phosphatidylserine (dihexadecanoyl, n-C16:0)  (cytosol)
   Genes: SEEN978_RS36835

60. Phosphatidylserine decarboxylase (n-C16:0) (PSD160), EC 4.1.1.65
   H+ + phosphatidylserine (dihexadecanoyl, n-C16:0) → CO2 + phosphatidylethanolamine (dihexadecanoyl, n-C16:0)  (cytosol)
   Genes: SEEN978_RS28990

61. 1-hexadecanoyl-sn-glycerol 3-phosphate O-acyltransferase (n-C16:0) (AGPAT160), EC 2.3.1.51
   1-hexadecanoyl-sn-glycerol 3-phosphate + Palmitoyl-ACP (n-C16:0ACP) → acyl carrier protein + 1,2-dihexadecanoyl-sn-glycerol 3-phosphate  (cytosol)
   Genes: SEEN978_RS25560 or WP_000965730.1

62. Lysophospholipase L1 (2-acylglycerophosphotidate, n-C16:0) (LPLIPAL1A160), EC 3.1.1.5
   1-hexadecanoyl-sn-glycerol 3-phosphate + H2O → Glycerol 3-phosphate + H+ + Hexadecanoate (n-C16:0)  (cytosol)
   Genes: WP_000487685.1 or SEEN978_RS43530

63. glycerol-3-phosphate acyltransferase (C16:1) (G3PAT161), EC 2.3.1.15
   Glycerol 3-phosphate + cis-hexadec-9-enoyl-[acyl-carrier protein] (n-C16:1) → 1-hexadec-9-enoyl-sn-glycerol 3-phosphate + acyl carrier protein  (cytosol)
   Genes: (WP_001272784.1 or SEEN978_RS28420) or (SEEN978_RS25390 and SEEN978_RS26995)

64. 1-hexadec-7-enoyl-sn-glycerol 3-phosphate O-acyltransferase (n-C16:1) (AGPAT161), EC 2.3.1.51
   1-hexadec-9-enoyl-sn-glycerol 3-phosphate + cis-hexadec-9-enoyl-[acyl-carrier protein] (n-C16:1) → acyl carrier protein + 1,2-dihexadec-9-enoyl-sn-glycerol 3-phosphate  (cytosol)
   Genes: WP_000965730.1 or SEEN978_RS25560

65. CDP-diacylglycerol synthetase (n-C16:1) (DASYN161), EC 2.7.7.41
   CTP + H+ + 1,2-dihexadec-9-enoyl-sn-glycerol 3-phosphate → CDP-1,2-dihexadec-9-enoylglycerol + Diphosphate  (cytosol)
   Genes: WP_000922426.1 or SEEN978_RS32065

66. CDP-Diacylglycerol pyrophostatase (n-C16:1) (CDAPPA161), EC 3.6.1.26
   CDP-1,2-dihexadec-9-enoylglycerol + H2O → CMP + 2 H+ + 1,2-dihexadec-9-enoyl-sn-glycerol 3-phosphate  (cytosol)
   Genes: WP_000750762.1 or SEEN978_RS33130

67. Phosphatidylglycerol synthase (n-C16:1) (PGSA161), EC 2.7.8.5
   CDP-1,2-dihexadec-9-enoylglycerol + Glycerol 3-phosphate → CMP + H+ + Phosphatidylglycerophosphate (dihexadec-9-enoyl, n-C16:1)  (cytosol)
   Genes: WP_001160192.1 or SEEN978_RS38920

68. phosphatidylglycerol phosphate phosphatase (n-C16:1) (PGPP161), EC 3.1.3.27
   H2O + Phosphatidylglycerophosphate (dihexadec-9-enoyl, n-C16:1) → Phosphatidylglycerol (dihexadec-9-enoyl, n-C16:1) + phosphate  (cytosol)
   Genes: (SEEN978_RS30720 or WP_000154063.1) or (WP_000948651.1 or SEEN978_RS41570)

69. Phosphatidylserine syntase (n-C16:1) (PSSA161), EC 2.7.8.8
   CDP-1,2-dihexadec-9-enoylglycerol + L-serine → CMP + H+ + phosphatidylserine (dihexadec-9-enoyl, n-C16:1)  (cytosol)
   Genes: SEEN978_RS36835

70. Phosphatidylserine decarboxylase (n-C16:1) (PSD161), EC 4.1.1.65
   H+ + phosphatidylserine (dihexadec-9-enoyl, n-C16:1) → CO2 + phosphatidylethanolamine (dihexadec-9enoyl, n-C16:1)  (cytosol)
   Genes: SEEN978_RS28990

71. Lysophospholipase L1 (2-acylglycerophosphotidate, n-C16:1) (LPLIPAL1A161), EC 3.1.1.5
   1-hexadec-9-enoyl-sn-glycerol 3-phosphate + H2O → Glycerol 3-phosphate + H+ + Hexadecenoate (n-C16:1)  (cytosol)
   Genes: WP_000487685.1 or SEEN978_RS43530

72. glycerol-3-phosphate acyltransferase (C18:0) (G3PAT180), EC 2.3.1.15
   Glycerol 3-phosphate + Octadecanoyl-ACP (n-C18:0ACP) → 1-octadecanoyl-sn-glycerol 3-phosphate + acyl carrier protein  (cytosol)
   Genes: (SEEN978_RS28420 or WP_001272784.1) or (SEEN978_RS26995 and SEEN978_RS25390)

73. stearoyl-1-acylglycerol-3-phosphate O-acyltransferase (ACOAAGPAT180), EC 2.3.1.51
   1-octadecanoyl-sn-glycerol 3-phosphate + Stearoyl-CoA (n-C18:0CoA) → CoA + 1,2-dioctadecanoyl-sn-glycerol 3-phosphate  (cytosol)
   Genes: WP_000965730.1 or SEEN978_RS25560

74. CDP-diacylglycerol synthetase (n-C18:0) (DASYN180), EC 2.7.7.41
   CTP + H+ + 1,2-dioctadecanoyl-sn-glycerol 3-phosphate → CDP-1,2-dioctadecanoylglycerol + Diphosphate  (cytosol)
   Genes: SEEN978_RS32065 or WP_000922426.1

75. CDP-Diacylglycerol pyrophostatase (n-C18:0) (CDAPPA180), EC 3.6.1.26
   CDP-1,2-dioctadecanoylglycerol + H2O → CMP + 2 H+ + 1,2-dioctadecanoyl-sn-glycerol 3-phosphate  (cytosol)
   Genes: SEEN978_RS33130 or WP_000750762.1

76. Phosphatidylglycerol synthase (n-C18:0) (PGSA180), EC 2.7.8.5
   CDP-1,2-dioctadecanoylglycerol + Glycerol 3-phosphate → CMP + H+ + Phosphatidylglycerophosphate (dioctadecanoyl, n-C18:0)  (cytosol)
   Genes: SEEN978_RS38920 or WP_001160192.1

77. phosphatidylglycerol phosphate phosphatase (n-C18:0) (PGPP180), EC 3.1.3.27
   H2O + Phosphatidylglycerophosphate (dioctadecanoyl, n-C18:0) → Phosphatidylglycerol (dioctadecanoyl, n-C18:0) + phosphate  (cytosol)
   Genes: (SEEN978_RS30720 or WP_000154063.1) or (WP_000948651.1 or SEEN978_RS41570)

78. Phosphatidylserine syntase (n-C18:0) (PSSA180), EC 2.7.8.8
   CDP-1,2-dioctadecanoylglycerol + L-serine → CMP + H+ + phosphatidylserine (dioctadecanoyl, n-C18:0)  (cytosol)
   Genes: SEEN978_RS36835

79. Phosphatidylserine decarboxylase (n-C18:0) (PSD180), EC 4.1.1.65
   H+ + phosphatidylserine (dioctadecanoyl, n-C18:0) → CO2 + phosphatidylethanolamine (dioctadecanoyl, n-C18:0)  (cytosol)
   Genes: SEEN978_RS28990

80. 1-octadecanoyl-sn-glycerol 3-phosphate O-acyltransferase (n-C18:0) (AGPAT180), EC 2.3.1.51
   1-octadecanoyl-sn-glycerol 3-phosphate + Octadecanoyl-ACP (n-C18:0ACP) → acyl carrier protein + 1,2-dioctadecanoyl-sn-glycerol 3-phosphate  (cytosol)
   Genes: WP_000965730.1 or SEEN978_RS25560

81. Lysophospholipase L1 (2-acylglycerophosphotidate, n-C18:0) (LPLIPAL1A180), EC 3.1.1.5
   1-octadecanoyl-sn-glycerol 3-phosphate + H2O → Glycerol 3-phosphate + H+ + octadecanoate (n-C18:0)  (cytosol)
   Genes: WP_000487685.1 or SEEN978_RS43530

82. glycerol-3-phosphate acyltransferase (C18:1) (G3PAT181), EC 2.3.1.15
   Glycerol 3-phosphate + cis-octadec-11-enoyl-[acyl-carrier protein] (n-C18:1) → 1-octadec-11-enoyl-sn-glycerol 3-phosphate + acyl carrier protein  (cytosol)
   Genes: (WP_001272784.1 or SEEN978_RS28420) or (SEEN978_RS25390 and SEEN978_RS26995)

83. 1-octadec-7-enoyl-sn-glycerol 3-phosphate O-acyltransferase (n-C18:1) (AGPAT181), EC 2.3.1.51
   1-octadec-11-enoyl-sn-glycerol 3-phosphate + cis-octadec-11-enoyl-[acyl-carrier protein] (n-C18:1) → acyl carrier protein + 1,2-dioctadec-11-enoyl-sn-glycerol 3-phosphate  (cytosol)
   Genes: WP_000965730.1 or SEEN978_RS25560

84. CDP-diacylglycerol synthetase (n-C18:1) (DASYN181), EC 2.7.7.41
   CTP + H+ + 1,2-dioctadec-11-enoyl-sn-glycerol 3-phosphate → CDP-1,2-dioctadec-11-enoylglycerol + Diphosphate  (cytosol)
   Genes: SEEN978_RS32065 or WP_000922426.1

85. CDP-Diacylglycerol pyrophostatase (n-C18:1) (CDAPPA181), EC 3.6.1.26
   CDP-1,2-dioctadec-11-enoylglycerol + H2O → CMP + 2 H+ + 1,2-dioctadec-11-enoyl-sn-glycerol 3-phosphate  (cytosol)
   Genes: SEEN978_RS33130 or WP_000750762.1

86. Phosphatidylglycerol synthase (n-C18:1) (PGSA181), EC 2.7.8.5
   CDP-1,2-dioctadec-11-enoylglycerol + Glycerol 3-phosphate → CMP + H+ + Phosphatidylglycerophosphate (dioctadec-11-enoyl, n-C18:1)  (cytosol)
   Genes: WP_001160192.1 or SEEN978_RS38920

87. phosphatidylglycerol phosphate phosphatase (n-C18:1) (PGPP181), EC 3.1.3.27
   H2O + Phosphatidylglycerophosphate (dioctadec-11-enoyl, n-C18:1) → Phosphatidylglycerol (dioctadec-11-enoyl, n-C18:1) + phosphate  (cytosol)
   Genes: (WP_000154063.1 or SEEN978_RS30720) or (SEEN978_RS41570 or WP_000948651.1)

88. Phosphatidylserine syntase (n-C18:1) (PSSA181), EC 2.7.8.8
   CDP-1,2-dioctadec-11-enoylglycerol + L-serine → CMP + H+ + phosphatidylserine (dioctadec-11-enoyl, n-C18:1)  (cytosol)
   Genes: SEEN978_RS36835

89. Phosphatidylserine decarboxylase (n-C18:1) (PSD181), EC 4.1.1.65
   H+ + phosphatidylserine (dioctadec-11-enoyl, n-C18:1) → CO2 + phosphatidylethanolamine (dioctadec-11-enoyl, n-C18:1)  (cytosol)
   Genes: SEEN978_RS28990

90. Lysophospholipase L1 (2-acylglycerophosphotidate, n-C18:1) (LPLIPAL1A181), EC 3.1.1.5
   1-octadec-11-enoyl-sn-glycerol 3-phosphate + H2O → Glycerol 3-phosphate + H+ + octadecenoate (n-C18:1)  (cytosol)
   Genes: WP_000487685.1 or SEEN978_RS43530

91. anteisopentadecanoyl-glycerol-3-phosphate O-acyltransferase (G3PATAI15), EC 2.3.1.15
   fa4coa,Anteiso-C15:0 CoA Anteisopentadecanoyl-CoA + Glycerol 3-phosphate + H+ → 1-anteisopentadecanoyl-sn-glycerol 3-phosphate (12-methyl-tetradecanoyl, anteiso-C15) + CoA  (cytosol)
   Genes: (WP_001272784.1 or SEEN978_RS28420) or (SEEN978_RS26995 and SEEN978_RS25390)

92. anteisopentadecanoyl-1-acylglycerol-3-phosphate O-acyltransferase (ACOAAGPATAI15), EC 2.3.1.51
   1-anteisopentadecanoyl-sn-glycerol 3-phosphate (12-methyl-tetradecanoyl, anteiso-C15) + fa4coa,Anteiso-C15:0 CoA Anteisopentadecanoyl-CoA → CoA + H+ + 1,2-dianteisopentadecanoyl-sn-glycerol 3-phosphate (12-methyl-tetradecanoyl, anteiso-C15)  (cytosol)
   Genes: SEEN978_RS25560 or WP_000965730.1

93. anteisopentadecanoyl-phosphatidate cytidylyltransferase (DASYNAI15), EC 2.7.7.41
   CTP + H+ + 1,2-dianteisopentadecanoyl-sn-glycerol 3-phosphate (12-methyl-tetradecanoyl, anteiso-C15) → CDP-1,2-dianteisopentadecanoylglycerol (12-methyl-tetradecanoyl, anteiso-C15) + Diphosphate  (cytosol)
   Genes: SEEN978_RS32065 or WP_000922426.1

94. anteisopentadecanoyl-CDPdiacylglycerolsn-glycerol-3-phosphate 3-phosphatidyltransferase (PGSAAI15), EC 2.7.8.5
   CDP-1,2-dianteisopentadecanoylglycerol (12-methyl-tetradecanoyl, anteiso-C15) + Glycerol 3-phosphate → CMP + H+ + Phosphatidylglycerophosphate (12-methyl-tetradecanoyl, anteiso-C15)  (cytosol)
   Genes: WP_001160192.1 or SEEN978_RS38920

95. anteisopentadecanoyl-Phosphatidylglycerophosphate phosphohydrolase (PGPPAI15), EC 3.1.3.27
   H2O + Phosphatidylglycerophosphate (12-methyl-tetradecanoyl, anteiso-C15) → Phosphatidylglycerol (12-methyl-tetradecanoyl, anteiso-C15) + phosphate  (cytosol)
   Genes: (WP_000154063.1 or SEEN978_RS30720) or (WP_000948651.1 or SEEN978_RS41570)

96. anteisopentadecanoyl-CDPdiacylglycerol-serine O-phosphatidyltransferase (PSSAAI15), EC 2.7.8.8
   CDP-1,2-dianteisopentadecanoylglycerol (12-methyl-tetradecanoyl, anteiso-C15) + L-serine → CMP + H+ + Phosphatidylserine (12-methyl-tetradecanoyl, anteiso-C15)  (cytosol)
   Genes: SEEN978_RS36835

97. anteisopentadecanoyl-phosphatidylserine decarboxylase (PSDAI15), EC 4.1.1.65
   H+ + Phosphatidylserine (12-methyl-tetradecanoyl, anteiso-C15) → CO2 + Phosphatidylethanolamine (12-methyl-tetradecanoyl, anteiso-C15)  (cytosol)
   Genes: SEEN978_RS28990

98. anteisoheptadecanoyl-glycerol-3-phosphate O-acyltransferase (G3PATAI17), EC 2.3.1.15
   fa12coa,Anteiso-C17:0 CoA Anteisoheptadecanoyl-CoA + Glycerol 3-phosphate → 1-anteisoheptadecanoyl-sn-glycerol 3-phosphate (14-methyl-hexadecanoyl, anteiso-C17) + CoA  (cytosol)
   Genes: (WP_001272784.1 or SEEN978_RS28420) or (SEEN978_RS26995 and SEEN978_RS25390)

99. anteisoheptadecanoyl-1-acylglycerol-3-phosphate O-acyltransferase (ACOAAGPATAI17), EC 2.3.1.51
   1-anteisoheptadecanoyl-sn-glycerol 3-phosphate (14-methyl-hexadecanoyl, anteiso-C17) + fa12coa,Anteiso-C17:0 CoA Anteisoheptadecanoyl-CoA → CoA + 1,2-dianteisoheptadecanoyl-sn-glycerol 3-phosphate (14-methyl-hexadecanoyl, anteiso-C17)  (cytosol)
   Genes: SEEN978_RS25560 or WP_000965730.1

100. anteisoheptadecanoyl-phosphatidate cytidylyltransferase (DASYNAI17), EC 2.7.7.41
   CTP + H+ + 1,2-dianteisoheptadecanoyl-sn-glycerol 3-phosphate (14-methyl-hexadecanoyl, anteiso-C17) → CDP-1,2-dianteisoheptadecanoylglycerol (14-methyl-hexadecanoyl, anteiso-C17) + Diphosphate  (cytosol)
   Genes: WP_000922426.1 or SEEN978_RS32065

101. anteisoheptadecanoyl-CDPdiacylglycerolsn-glycerol-3-phosphate 3-phosphatidyltransferase (PGSAAI17), EC 2.7.8.5
   CDP-1,2-dianteisoheptadecanoylglycerol (14-methyl-hexadecanoyl, anteiso-C17) + Glycerol 3-phosphate → CMP + H+ + Phosphatidylglycerophosphate (14-methyl-hexadecanoyl, anteiso-C17)  (cytosol)
   Genes: SEEN978_RS38920 or WP_001160192.1

102. anteisoheptadecanoyl-Phosphatidylglycerophosphate phosphohydrolase (PGPPAI17), EC 3.1.3.27
   H2O + Phosphatidylglycerophosphate (14-methyl-hexadecanoyl, anteiso-C17) → Phosphatidylglycerol (14-methyl-hexadecanoyl, anteiso-C17) + phosphate  (cytosol)
   Genes: (SEEN978_RS30720 or WP_000154063.1) or (WP_000948651.1 or SEEN978_RS41570)

103. anteisoheptadecanoyl-CDPdiacylglycerol-serine O-phosphatidyltransferase (PSSAAI17), EC 2.7.8.8
   CDP-1,2-dianteisoheptadecanoylglycerol (14-methyl-hexadecanoyl, anteiso-C17) + L-serine → CMP + H+ + Phosphatidylserine (14-methyl-hexadecanoyl, anteiso-C17)  (cytosol)
   Genes: SEEN978_RS36835